Cardiolipin Biosynthesis CL(14:0/16:0/16:0/i-16:0) (PW201394)

Organism: Homo sapiens
Category: Metabolic

Summary:
Cardiolipin (CL) is an important component of the inner mitochondrial membrane where it constitutes about 20% of the total lipid composition. It is essential for the optimal function of numerous enzymes that are involved in mitochondrial energy metabolism (Wikipedia). Cardiolipin biosynthesis occurs mainly in the mitochondria, but there also exists an alternative synthesis route for CDP-diacylglycerol that takes place in the endoplasmic reticulum. This second route may supplement this pathway. All membrane-localized enzymes are coloured dark green in the image. First, dihydroxyacetone phosphate (or glycerone phosphate) from glycolysis is used by the cytosolic enzyme glycerol-3-phosphate dehydrogenase [NAD(+)] to synthesize sn-glycerol 3-phosphate. Second, the mitochondrial outer membrane enzyme glycerol-3-phosphate acyltransferase esterifies an acyl-group to the sn-1 position of sn-glycerol 3-phosphate to form 1-acyl-sn-glycerol 3-phosphate (lysophosphatidic acid or LPA). Third, the enzyme 1-acyl-sn-glycerol-3-phosphate acyltransferase converts LPA into phosphatidic acid (PA or 1,2-diacyl-sn-glycerol 3-phosphate) by esterifying an acyl-group to the sn-2 position of the glycerol backbone. PA is then transferred to the inner mitochondrial membrane to continue cardiolipin synthesis. Fourth, magnesium-dependent phosphatidate cytidylyltransferase catalyzes the conversion of PA into CDP-diacylglycerol. Fifth, CDP-diacylglycerol--glycerol-3-phosphate 3-phosphatidyltransferase synthesizes phosphatidylglycerophosphate (PGP). Sixth, phosphatidylglycerophosphatase and protein-tyrosine phosphatase dephosphorylates PGP to form phosphatidylglycerol (PG). Last, cardiolipin synthase catalyzes the synthesis of cardiolipin by transferring a phosphatidyl group from a second CDP-diacylglycerol to PG. It requires a divalent metal cation cofactor.

Reactions among these elements:
1. Dihydroxyacetone phosphate + NADH => Glycerol 3-phosphate + NAD; catalysed by Glycerol-3-phosphate dehydrogenase [NAD(+)], cytoplasmic (GPD1)
2. CDP-DG(14:0/16:0) + Glycerol 3-phosphate => PGP(14:0/16:0) + Cytidine monophosphate; catalysed by CDP-diacylglycerol--glycerol-3-phosphate 3-phosphatidyltransferase, mitochondrial
3. Tetradecanoyl-CoA  + Glycerol 3-phosphate => Coenzyme A + LysoPA(14:0/0:0); catalysed by Glycerol-3-phosphate acyltransferase (GPAM), glycerol-3-phosphate acyltransferase

Proteins:
Glycerol-3-phosphate dehydrogenase [NAD(+)], cytoplasmic (GPD1, P21695); 1-Acyl-sn-glycerol-3-phosphate acyltransferase epsilon (AGPAT5, Q9NUQ2); Phosphatidate cytidylyltransferase 2 (CDS2, O95674); CDP-diacylglycerol--glycerol-3-phosphate 3-phosphatidyltransferase, mitochondrial (PGS1, Q32NB8); Phosphatidylglycerophosphatase and protein-tyrosine phosphatase 1 (PTPMT1, Q8WUK0); Cardiolipin synthase (CRLS1, Q9UJA2); Glycerol-3-phosphate acyltransferase

Genes in the diagram:
GPAM

Metabolites:
CDP-DG(14:0/16:0); Coenzyme A; Cytidine monophosphate; Cytidine triphosphate; Dihydroxyacetone phosphate; Glycerol 3-phosphate; Hydrogen Ion; LysoPA(14:0/0:0); NAD; NADH; PA(14:0/16:0); PG(16:0/16:0); PGP(14:0/16:0); Phosphate; Pyrophosphate; Tetradecanoyl-CoA ; Water

References:
PMID 16678169, PMID 21173190, PMID 22409430, PMID 16460752